minNW_allOutput (diCenzo-GC/Tn-Core): One carbon pool by folate
Organism: an organism or community that the file does not name
8 reactions and 12 genes.
The model file names no subsystems; reactions are grouped by the subsystem or pathway that their identifiers have in BiGG, VMH, KEGG or MetaCyc, so a group may be only a fragment of its pathway.

reaction | equation | compartment | EC | gene rule | PMID
5-methyltetrahydrofolate:NADP+ oxidoreductase | NADP + 5-Methyltetrahydrofolate <=> H+ + NADPH + 5-10-Methylenetetrahydrofolate | cytosol | 1.5.1.20 | sma2143 or smc01843 or smc04340 | -
5-methyltetrahydrofolate:NAD+ oxidoreductase | NAD + 5-Methyltetrahydrofolate <=> H+ + NADH + 5-10-Methylenetetrahydrofolate | cytosol | 1.5.1.20 | sma2143 or smc01843 or smc04340 | -
5,10-methylenetetrahydrofolate:NADP+ oxidoreductase | NADP + 5-10-Methylenetetrahydrofolate <=> NADPH + 5-10-Methenyltetrahydrofolate | cytosol | 1.5.1.5 | (smc03059 or smc02604) and (smc03059 or smc02604) | -
5,10-Methenyltetrahydrofolate 5-hydrolase(decyclizing) | H2O + 5-10-Methenyltetrahydrofolate <=> H+ + 10-Formyltetrahydrofolate | cytosol | 3.5.4.9 | ((smc03059 or smc02604) and (smc03059 or smc02604)) or smc02728 | -
Formate:tetrahydrofolate ligase (ADP-forming) | ATP + Formate + Tetrahydrofolate <=> ADP + Phosphate + 10-Formyltetrahydrofolate | cytosol | 6.3.4.3 | smc02728 | -
L-Methionyl-tRNA formyltransferase | 10-Formyltetrahydrofolate + L-Methionyl-tRNA => Tetrahydrofolate + N-Formylmethionyl-tRNA | cytosol | 2.1.2.9 | smc01100 | -
5,6,7,8-Tetrahydrofolate:NADP+ oxidoreductase | NADP + Tetrahydrofolate <=> H+ + NADPH + Dihydrofolate | cytosol | 1.5.1.3 | (sma1326 or smc04173 or smc01442 or smc02439) or smc00603 | -
Dihydrofolate:NADP+ oxidoreductase | NADP + Dihydrofolate <=> H+ + NADPH + Folate | cytosol | 1.5.1.3 | (sma1326 or smc04173 or smc01442 or smc02439) or smc00603 | -